# Nitrogen cycle - Ottowia oryzae
KEGG pathway otk01310
Organism: Ottowia oryzae (Prokaryotes > Bacteria > Betaproteobacteria > Ottowia)
Genes are placed on KEGG's reference pathway by orthology. The organism may not use every step.
Class: Pathway map

This map is essentially the same as map00910 Nitrogen metabolism, but an emphasis here is how chemical compounds are transformed as a biogeochemical cycle and how different microorganisms are involved in specific transformation processes represented by KEGG module M numbers. They include: nitrogen fixation of converting atmospheric nitrogen to ammonia by diazotrophs, such as Rhizobium and Klebsiella, nitrification or oxidation of ammonia to nitrite and nitrate by denitrifying bacteria, such as Nitrosospira, denitrification or reduction of nitrate ultimately to molecular nitrogen by denitrifying bacteria, such as Pseudomonas, dissimilatory nitrate reduction from nitrate to ammonia by many bacteria including Enterobacteria, and annamox or anaerobic ammonium oxidation for conversion of nitrite and ammonium ion directly to molecular nitrogen by certain Planctomycetota. In the nitrogen cycle, eukaryotes are involved only in the energy-consuming assimilatory nitrate reduction. More details of organism groups responsible for each transformation step can be viewed from Taxonomy mapping.

Dissimilatory nitrate reduction, nitrate => ammonia (module M00530, complete in this genome):
1) Nitrate => Nitrite. Nitrite + Acceptor + H2O <=> Nitrate + Reduced acceptor (R00798, EC 1.7.99.-). Catalysed by nitrate reductase / nitrite oxidoreductase, alpha subunit: C6570_00025; nitrate reductase / nitrite oxidoreductase, beta subunit: narH (C6570_00030); nitrate reductase gamma subunit: narI (C6570_00040). Alternatively: Nitrate + Hydroquinone <=> Nitrite + Quinone + H2O (R09497, EC 1.7.5.1). Catalysed by nitrate reductase / nitrite oxidoreductase, alpha subunit: C6570_00025; nitrate reductase / nitrite oxidoreductase, beta subunit: narH; nitrate reductase gamma subunit: narI.
2) Nitrite => Ammonia. Ammonia + 3 NAD+ + 2 H2O <=> Nitrite + 3 NADH + 3 H+ (R00787, EC 1.7.1.15). Catalysed by nitrite reductase (NADH) large subunit: C6570_13750; nitrite reductase (NADH) small subunit: nirD (C6570_13745).

Denitrification, nitrate => nitrogen (module M00529, partly present):
1) Nitrate => Nitrite. Reaction R00798 (C6570_00025, narH, narI), as in step 1 of module M00530.
2) Nitrite => Nitric oxide. Nitric oxide + H2O + Ferricytochrome c <=> Nitrite + Ferrocytochrome c + H+ (R00783, EC 1.7.2.1). Catalysed by nitrite reductase (NO-forming): nirK (C6570_07175). Alternatively: Nitric oxide + H2O + Oxidized azurin <=> Nitrite + Reduced azurin + H+ (R00785, EC 1.7.2.1). Catalysed by nitrite reductase (NO-forming): nirK.
3) Nitric oxide => Nitrous oxide. 2 Nitric oxide + 2 Ferrocytochrome c + 2 H+ <=> Nitrous oxide + 2 Ferricytochrome c + H2O (R00294, EC 1.7.2.5). Catalysed by nitric oxide reductase subunit B: C6570_07185.
4) Nitrous oxide => Nitrogen. Reaction R02804. No gene is listed for this step.

Modules complete in this genome:
  Dissimilatory nitrate reduction, nitrate => ammonia (M00530)
